GCA_002925905.1 (dienerlab/2026_strain_course): chlorpyrifos degradation
Organism: an organism or community that the file does not name
3 reactions and 1 gene.

reaction | equation | compartment | EC | gene rule | PMID
rxn03721_c0: rxn03721 | H2O + DNTP <-> H+ + PNP + DETP | cytosol | 3.1.8.1 | PRDB01000001_1_456 | -
rxn03837_c0: rxn03837 | H2O + Paraoxon <-> H+ + PNP + Diethylphosphoric acid | cytosol | 3.1.8.1 | PRDB01000001_1_456 | -
rxn11584_c0: rxn11584 | H2O + Aryl dialkyl phosphate <-> H+ + Phenol + Dialkyl phosphate | cytosol | 3.1.8.1 | PRDB01000001_1_456 | -